One subsystem of SRR9220717.asm1 (Gibbons-Lab/2021_microbiome_course_data), a genome-scale metabolic model of an organism or community that the file does not name: 9 reactions and 20 genes.
The model file names no subsystems; reactions are grouped by the subsystem or pathway that their identifiers have in BiGG, VMH, KEGG or MetaCyc, so a group may be only a fragment of its pathway.

- L-Glutamine + H2O → L-Glutamate + Ammonium in the periplasm. Glutaminase (EC 1.4.1.13, 1.4.7.1, 3.5.1.2, 3.5.1.38, 4.3.3.6, 6.3.4.2, 6.3.5.2, 6.3.5.4, 6.3.5.5), encoded by k141_141_18 or k141_215_155. Rhea 15889, 15890; KEGG R00256; MetaNetX MNXR100030.
- N-Acetyl-D-glucosamine 1-phosphate + H+ + UTP ⇌ Diphosphate + UDP-N-acetyl-D-galactosamine in the cytosol. UDP N acetylglucosamine diphosphorylase (EC 2.7.7.23), encoded by k141_112_65. MetaNetX MNXR105047.
- ATP + L-Glutamate + Ammonium → ADP + L-Glutamine + H+ + Phosphate in the cytosol. Glutamine synthetase (EC 6.3.1.2), encoded by k141_192_4 or k141_30_47. Rhea 16169, 16170; KEGG R00253; MetaNetX MNXR100024.
- L-Glutamine + H2O → L-Glutamate + Ammonium in the cytosol. Glutaminase (EC 1.4.1.13, 1.4.7.1, 3.5.1.2, 3.5.1.38, 4.3.3.6, 6.3.4.2, 6.3.5.2, 6.3.5.4, 6.3.5.5), encoded by k141_0_55 or k141_102_41 or k141_126_23 or k141_141_18 or k141_190_10 or k141_193_59 or k141_193_60 or k141_215_200. Rhea 15889, 15890; KEGG R00256; MetaNetX MNXR100030.
- L-Glutamate + H+ → 4-Aminobutanoate + CO2 in the cytosol. Glutamate Decarboxylase (EC 4.1.1.15), encoded by k141_141_38 or k141_2_1. Rhea 17785, 17786; KEGG R00261; MetaNetX MNXR95942.
- L-Glutamate + H2O + Nicotinamide adenine dinucleotide ⇌ 2-Oxoglutarate + H+ + Nicotinamide adenine dinucleotide - reduced + Ammonium in the cytosol. Glutamate dehydrogenase  NAD (EC 1.4.1.2, 1.4.1.3, 1.4.1.4), encoded by k141_215_150. Rhea 15133, 15134; KEGG R00243; MetaNetX MNXR100085.
- L-Glutamate + H2O + Nicotinamide adenine dinucleotide phosphate ⇌ 2-Oxoglutarate + H+ + Nicotinamide adenine dinucleotide phosphate - reduced + Ammonium in the cytosol. Glutamate dehydrogenase (NADP) (EC 1.4.1.13, 1.4.1.3, 1.4.1.4), encoded by k141_215_150 or (k141_195_195 and k141_195_196). Rhea 11612, 11613; KEGG R00248; MetaNetX MNXR100086.
- 2-Oxoglutarate + L-Glutamine + H+ + Nicotinamide adenine dinucleotide - reduced → 2 L-Glutamate + Nicotinamide adenine dinucleotide in the cytosol. Glutamate synthase  NADH2 (EC 1.4.1.14), encoded by k141_102_41 or k141_195_195 or (k141_195_195 and k141_195_196) or (k141_141_287 and k141_195_195 and k141_48_186). Rhea 13753, 13754; KEGG R00093; MetaNetX MNXR100289.
- 2-Oxoglutarate + L-Glutamine + H+ + Nicotinamide adenine dinucleotide phosphate - reduced → 2 L-Glutamate + Nicotinamide adenine dinucleotide phosphate in the cytosol. Glutamate synthase (NADPH) (EC 1.4.1.13), encoded by k141_102_41 or k141_195_195 or k141_195_196 or (k141_141_107 and k141_195_195) or (k141_195_195 and k141_195_196). Rhea 15501, 15502; KEGG R00114; MetaNetX MNXR100291.

Subsystem: Glutamate metabolism